One subsystem of Path2Models BMID000000140649, a genome-scale metabolic model of Desulfohalobium retbaense (strain DSM 5692): 19 reactions and 28 genes.
The model assigns no subsystems; reactions are grouped by the KEGG pathway of their KEGG reaction, so a group may be only a fragment of its pathway. Arrows are two-way because the pipeline did not curate directions.

reaction | equation | compartment | EC | gene rule | PMID
CDP-diacylglycerol:L-serine 3-phosphatidyltransferase | H(+) + CMP + 3-sn-phosphatidyl-L-serine ⇌ a CDP-diacylglycerol + L-serine | intracellular | 2.7.8.8 | Dret_1460 or MetaCyc_GHRJ_1486_MONOMER | -
CDP-diacylglycerol:choline O-phosphatidyltransferase | H(+) + a 1,2-diacyl-sn-glycero-3-phosphocholine + CMP ⇌ a CDP-diacylglycerol + choline | intracellular | 2.7.8.24 | Dret_1145 or MetaCyc_GHRJ_1169_MONOMER | -
CTP:phosphatidate cytidyltransferase | H(+) + diphosphate(3-) + a CDP-diacylglycerol ⇌ H(+) + a 1,2-diacylglycerol-3-phosphate + CTP(3-) | intracellular | 2.7.7.41 | Dret_1946 or MetaCyc_GHRJ_1989_MONOMER | -
acyl-CoA:1-acyl-sn-glycerol-3-phosphate 2-O-acyltransferase | a 1,2-diacylglycerol-3-phosphate + CoA ⇌ 1-acyl-sn-glycerol 3-phosphate + acyl-CoA | intracellular | 2.3.1.51 | Dret_1332 or Dret_1938 or MetaCyc_GHRJ_1981_MONOMER | -
acyl-CoA:sn-glycerol-3-phosphate 1-O-acyltransferase | CoA + 1-acyl-sn-glycerol 3-phosphate ⇌ acyl-CoA + sn-glycerol 3-phosphate(2-) | intracellular | 2.3.1.15 | Dret_1413 or Dret_2284 or MetaCyc_GHRJ_1439_MONOMER | -
sn-Glycero-3-phosphoethanolamine glycerophosphohydrolase | H2O + sn-glycero-3-phosphoethanolamine zwitterion ⇌ H(+) + ethanolamine + sn-glycerol 3-phosphate(2-) | intracellular | 3.1.4.2, 3.1.4.46 | Dret_1658 | -
L-1-phosphatidylethanolamine:L-serine phosphatidyltransferase | ethanolamine + 3-sn-phosphatidyl-L-serine ⇌ sn-glycero-3-phosphoethanolamine zwitterion + L-serine | intracellular | 2.7.8.29 | Dret_1461 | -
Phsophatidyl-L-serine carboxy-lyase | H(+) + 3-sn-phosphatidyl-L-serine ⇌ CO(2) + sn-glycero-3-phosphoethanolamine zwitterion | intracellular | 4.1.1.65 | Dret_1461 or MetaCyc_GHRJ_1487_MONOMER | -
sn-Glycerol-3-phosphate:NAD+ 2-oxidoreductase | H(+) + NADH(2-) + glycerone phosphate ⇌ sn-glycerol 3-phosphate(2-) + NAD(+) | intracellular | 1.1.1.261, 1.1.1.8, 1.1.1.94 | Dret_2423 or MetaCyc_GHRJ_2150_MONOMER | -
sn-Glycerol-3-phosphate:NADP+ 2-oxidoreductase | H(+) + NADPH + glycerone phosphate ⇌ NADP(+) + sn-glycerol 3-phosphate(2-) | intracellular | 1.1.1.261, 1.1.1.94 | Dret_2423 or MetaCyc_GHRJ_2150_MONOMER or MetaCyc_GHRJ_2481_MONOMER | -
sn-Glycerol-3-phosphate:(acceptor) 2-oxidoreductase | H(+) + sn-glycerol 3-phosphate(2-) + FAD ⇌ H(+) + FADH2 + glycerone phosphate | intracellular | 1.1.5.3, 1.1.99.5 | Dret_2101 or Dret_2102 or Dret_2429 | -
Phosphatidylglycerophosphate phosphohydrolase | H2O + 3-(3-sn-phosphatidyl)-sn-glycerol 1-phosphate ⇌ sn-glycerol 3-phosphate(2-) + phosphate | intracellular | 3.1.3.27 | Dret_1582 or MetaCyc_GHRJ_1609_MONOMER | -
sn-Glycero-3-phosphocholine glycerophosphohydrolase | H2O + L-alpha-glycerophosphocholine ⇌ H(+) + sn-glycerol 3-phosphate(2-) + choline | intracellular | 3.1.4.2, 3.1.4.46 | Dret_1658 | -
CDP-diacylglycerol:sn-glycerol-3-phosphate 3-phosphatidyltransferase | H(+) + CMP + 3-(3-sn-phosphatidyl)-sn-glycerol 1-phosphate ⇌ a CDP-diacylglycerol + sn-glycerol 3-phosphate(2-) | intracellular | 2.7.8.5 | Dret_1918 or MetaCyc_GHRJ_1959_MONOMER | -
CDP-diacylglycerol:phosphatidylglycerol 3-phosphatidyltransferase | H(+) + CMP + a cardiolipin ⇌ a CDP-diacylglycerol + sn-glycerol 3-phosphate(2-) | intracellular | 2.7.8.-, 2.7.8.5 | Dret_2125 | -
R07390 | alditol + a cardiolipin ⇌ 2 sn-glycerol 3-phosphate(2-) | intracellular | 2.7.8.- | Dret_2125 | -
ATP:1,2-diacylglycerol 3-phosphotransferase | H(+) + a 1,2-diacylglycerol-3-phosphate + ADP ⇌ ATP + 1,2-diacyl-sn-glycerol | intracellular | 2.7.1.107 | Dret_2430 or MetaCyc_GHRJ_2488_MONOMER | -
1,2-diacyl-sn-glycerol 3-phosphate phosphohydrolase | 1,2-diacyl-sn-glycerol + phosphate ⇌ a 1,2-diacylglycerol-3-phosphate + H2O | intracellular | 3.1.3.4, 3.1.3.81 | Dret_2430 | -
CTP:1,2-diacyl-sn-glycerol 3-phosphotransferase | H(+) + a 1,2-diacylglycerol-3-phosphate + CDP ⇌ 1,2-diacyl-sn-glycerol + CTP(3-) | intracellular | 2.7.1.174 | Dret_2430 | -

Subsystem: Glycerophospholipid metabolism